Lipoic acid metabolism - Streptococcus agalactiae CNCTC 10/84
KEGG pathway sagn00785
Organism: Streptococcus agalactiae CNCTC 10/84 (Prokaryotes > Bacteria > Bacilli > Streptococcus)
Projected from a reference pathway through KEGG orthologs, so not all of it need apply to this organism.
Class: Metabolism > Metabolism of cofactors and vitamins

Pyruvate oxidation, pyruvate => acetyl-CoA (module M00307, complete in this genome):
1) Pyruvate + Thiamin diphosphate => 2-(alpha-Hydroxyethyl)thiamine diphosphate. Pyruvate + Thiamin diphosphate <=> 2-(alpha-Hydroxyethyl)thiamine diphosphate + CO2 (R00014, EC 1.2.4.1). Catalysed by pyruvate dehydrogenase E1 component subunit alpha: W903_0969; pyruvate dehydrogenase E1 component subunit beta: W903_0970.
2) 2-(alpha-Hydroxyethyl)thiamine diphosphate + Enzyme N6-(lipoyl)lysine <=> [Dihydrolipoyllysine-residue acetyltransferase] S-acetyldihydrolipoyllysine + Thiamin diphosphate (R03270, EC 1.2.4.1). Catalysed by pyruvate dehydrogenase E1 component subunit alpha: W903_0969; pyruvate dehydrogenase E1 component subunit beta: W903_0970.
3) [Dihydrolipoyllysine-residue acetyltransferase] S-acetyldihydrolipoyllysine => Acetyl-CoA + Enzyme N6-(dihydrolipoyl)lysine. Acetyl-CoA + Enzyme N6-(dihydrolipoyl)lysine <=> CoA + [Dihydrolipoyllysine-residue acetyltransferase] S-acetyldihydrolipoyllysine (R02569, EC 2.3.1.12). Catalysed by pyruvate dehydrogenase E2 component (dihydrolipoyllysine-residue acetyltransferase): W903_0971.
  Alternative to steps 1-3: Pyruvate => Acetyl-CoA. Pyruvate + CoA + NAD+ <=> Acetyl-CoA + CO2 + NADH + H+ (R00209, EC 1.2.1.104). Catalysed by pyruvate dehydrogenase E1 component subunit alpha: W903_0969; pyruvate dehydrogenase E1 component subunit beta: W903_0970; dihydrolipoyl dehydrogenase: lpdA (W903_0972); pyruvate dehydrogenase E2 component (dihydrolipoyllysine-residue acetyltransferase): W903_0971.
4) Enzyme N6-(dihydrolipoyl)lysine <=> Enzyme N6-(lipoyl)lysine. Enzyme N6-(dihydrolipoyl)lysine + NAD+ <=> Enzyme N6-(lipoyl)lysine + NADH + H+ (R07618, EC 1.8.1.4). Catalysed by dihydrolipoyl dehydrogenase: lpdA.

Further reactions:
  Dihydrolipoylprotein => Enzyme N6-(dihydrolipoyl)lysine. Dihydrolipoylprotein + Lipoyl-carrier protein E2 <=> Glycine cleavage system H + Enzyme N6-(dihydrolipoyl)lysine (R12432, EC 2.3.1.204). Catalysed by lipoyl-[GcvH]:protein N-lipoyltransferase: W903_1150.
  Dihydrolipoylprotein <=> Lipoylprotein. Dihydrolipoylprotein + NAD+ <=> Lipoylprotein + NADH + H+ (R03815, EC 1.8.1.4). Catalysed by dihydrolipoyl dehydrogenase: lpdA.
  (R)-Lipoate => Lipoyl-AMP. ATP + (R)-Lipoate <=> Diphosphate + Lipoyl-AMP (R07770, EC 6.3.1.20). Catalysed by lipoate---protein ligase: W903_0973, W903_1144.
  Octanoic acid => [Lipoyl-carrier protein E2]-N6-octanoyl-L-lysine. ATP + Octanoic acid + Lipoyl-carrier protein E2 <=> [Lipoyl-carrier protein E2]-N6-octanoyl-L-lysine + AMP + Diphosphate (R12429, EC 6.3.1.20). Catalysed by lipoate---protein ligase: W903_0973, W903_1144.
  (R)-Lipoate => Lipoylprotein. ATP + (R)-Lipoate + Glycine cleavage system H <=> Lipoylprotein + AMP + Diphosphate (R12433, EC 6.3.1.20). Catalysed by lipoate---protein ligase: W903_0973, W903_1144.
  Dihydrolipoate => Dihydrolipoyl-AMP. ATP + Dihydrolipoate <=> Dihydrolipoyl-AMP + Diphosphate (R12434). Catalysed by lipoate---protein ligase: W903_0973, W903_1144.
  (R)-Lipoate => Enzyme N6-(lipoyl)lysine. ATP + (R)-Lipoate + Lipoyl-carrier protein E2 <=> Enzyme N6-(lipoyl)lysine + AMP + Diphosphate (R12449, EC 6.3.1.20). Catalysed by lipoate---protein ligase: W903_0973, W903_1144.

Modules complete in this genome:
  Pyruvate oxidation, pyruvate => acetyl-CoA (M00307)
